# Oxidative phosphorylation - Bordetella holmesii 44057
KEGG pathway bhm00190
Organism: Bordetella holmesii 44057 (Prokaryotes > Bacteria > Betaproteobacteria > Bordetella)
Projected from a reference pathway through KEGG orthologs, so not all of it need apply to this organism.
Only part of this genome's gene assignments is listed here.
Class: Metabolism > Energy metabolism

Reactions:
- Succinate + Quinone => Fumarate + Hydroquinone. Quinone + Succinate <=> Hydroquinone + Fumarate (R02164, EC 1.3.5.1). Catalysed by succinate dehydrogenase flavoprotein subunit: sdhA (D558_2374); succinate dehydrogenase iron-sulfur subunit: D558_2375; succinate dehydrogenase cytochrome b subunit: sdhC (D558_2372); succinate dehydrogenase membrane anchor subunit: sdhD (D558_2373).
- Ubiquinone + NADH + H+ => Ubiquinol + NAD+. Ubiquinone + NADH + H+ + 4 H+ <=> Ubiquinol + NAD+ + 4 H+ (R11945, EC 7.1.1.2). Catalysed by NADH-quinone oxidoreductase subunit A: D558_2199; NADH-quinone oxidoreductase subunit B: D558_2200; NADH-quinone oxidoreductase subunit C: nuoC (D558_2201); NADH-quinone oxidoreductase subunit D: nuoD (D558_2202); NADH-quinone oxidoreductase subunit E: nuoE (D558_2203); NADH-quinone oxidoreductase subunit F: nuoF (D558_2204); NADH-quinone oxidoreductase subunit G: nuoG (D558_2205); NADH-quinone oxidoreductase subunit H: D558_2207; NADH-quinone oxidoreductase subunit I: D558_2208; NADH-quinone oxidoreductase subunit J: D558_2209; NADH-quinone oxidoreductase subunit K: D558_2210; NADH-quinone oxidoreductase subunit L: D558_2211; NADH-quinone oxidoreductase subunit M: D558_2212; NADH-quinone oxidoreductase subunit N: D558_2213.

Other genes on the map:
- petA (D558_1550): ubiquinol-cytochrome c reductase iron-sulfur subunit [K00411; EC 7.1.1.8]
- D558_1549: ubiquinol-cytochrome c reductase cytochrome b subunit [K00412]
- D558_1548: ubiquinol-cytochrome c reductase cytochrome c1 subunit [K00413]
- D558_1832: cytochrome bd-I ubiquinol oxidase subunit X [K00424; EC 7.1.1.7]
- D558_0316: bacterial Cytochrome Ubiquinol Oxidase family protein [K00425; EC 7.1.1.7]
- D558_0315: cytochrome bd ubiquinol oxidase subunit II [K00426; EC 7.1.1.7]
- cydB (D558_1831): cytochrome bd ubiquinol oxidase subunit II [K00426; EC 7.1.1.7]
- ppk1 (D558_3114): polyphosphate kinase [K00937; EC 2.7.4.1]
- D558_3157: inorganic pyrophosphatase [K01507; EC 3.6.1.1]
- atpB (D558_1735): F-type H+-transporting ATPase subunit a [K02108]
- atpF (D558_1737): F-type H+-transporting ATPase subunit b [K02109]
- atpE (D558_1736): F-type H+-transporting ATPase subunit c [K02110]
- atpA (D558_1739): F-type H+/Na+-transporting ATPase subunit alpha [K02111; EC 7.1.2.2, 7.2.2.1]
- atpD (D558_1741): F-type H+/Na+-transporting ATPase subunit beta [K02112; EC 7.1.2.2, 7.2.2.1]
- atpH (D558_1738): F-type H+-transporting ATPase subunit delta [K02113]
- atpC (D558_1742): F-type H+-transporting ATPase subunit epsilon [K02114]
- atpG (D558_1740): F-type H+-transporting ATPase subunit gamma [K02115]
- cyoE (D558_1605): heme o synthase [K02257; EC 2.5.1.141]
- D558_1604: heme a synthase [K02259; EC 1.17.99.9]
- ctaD (D558_1598): cytochrome c oxidase subunit I [K02274; EC 7.1.1.9]
- D558_1600: cytochrome c oxidase subunit III [K02276; EC 7.1.1.9]
- cyoB (D558_2828): cytochrome o ubiquinol oxidase subunit I [K02298; EC 7.1.1.3]
- D558_0374: NADH:quinone reductase (non-electrogenic) [K03885; EC 1.6.5.9]
- D558_2123: cytochrome c [K08738]
- cytC (D558_2688): cytochrome c [K08738]

Modules complete in this genome:
- Cytochrome bd ubiquinol oxidase (M00153)
- NADH:quinone oxidoreductase, prokaryotes (M00144)
- Succinate dehydrogenase, prokaryotes (M00149)
- Cytochrome bc1 complex respiratory unit (M00151)
- F-type ATPase, prokaryotes and chloroplasts (M00157)
